Cardiolipin Biosynthesis CL(16:0/16:1(9Z)/18:2(9Z,11Z)/18:2(9Z,12Z)) (SMP0223675)

Organism: Homo sapiens
Category: Metabolic

Summary
Cardiolipin (CL) is an important component of the inner mitochondrial membrane where it constitutes about 20% of the total lipid composition. It is essential for the optimal function of numerous enzymes that are involved in mitochondrial energy metabolism (Wikipedia). Cardiolipin biosynthesis occurs mainly in the mitochondria, but there also exists an alternative synthesis route for CDP-diacylglycerol that takes place in the endoplasmic reticulum. This second route may supplement this pathway. All membrane-localized enzymes are coloured dark green in the image. First, dihydroxyacetone phosphate (or glycerone phosphate) from glycolysis is used by the cytosolic enzyme glycerol-3-phosphate dehydrogenase [NAD(+)] to synthesize sn-glycerol 3-phosphate. Second, the mitochondrial outer membrane enzyme glycerol-3-phosphate acyltransferase esterifies an acyl-group to the sn-1 position of sn-glycerol 3-phosphate to form 1-acyl-sn-glycerol 3-phosphate (lysophosphatidic acid or LPA). Third, the enzyme 1-acyl-sn-glycerol-3-phosphate acyltransferase converts LPA into phosphatidic acid (PA or 1,2-diacyl-sn-glycerol 3-phosphate) by esterifying an acyl-group to the sn-2 position of the glycerol backbone. PA is then transferred to the inner mitochondrial membrane to continue cardiolipin synthesis. Fourth, magnesium-dependent phosphatidate cytidylyltransferase catalyzes the conversion of PA into CDP-diacylglycerol. Fifth, CDP-diacylglycerol--glycerol-3-phosphate 3-phosphatidyltransferase synthesizes phosphatidylglycerophosphate (PGP). Sixth, phosphatidylglycerophosphatase and protein-tyrosine phosphatase dephosphorylates PGP to form phosphatidylglycerol (PG). Last, cardiolipin synthase catalyzes the synthesis of cardiolipin by transferring a phosphatidyl group from a second CDP-diacylglycerol to PG. It requires a divalent metal cation cofactor.

Reactions among these elements
1. Dihydroxyacetone phosphate + NADH => Glycerol 3-phosphate + NAD; catalyst: Glycerol-3-phosphate dehydrogenase [NAD(+)], cytoplasmic (GPD1)

Proteins
Glycerol-3-phosphate dehydrogenase [NAD(+)], cytoplasmic (GPD1, P21695); 1-Acyl-sn-glycerol-3-phosphate acyltransferase epsilon (AGPAT5, Q9NUQ2); Phosphatidate cytidylyltransferase 2 (CDS2, O95674); CDP-diacylglycerol--glycerol-3-phosphate 3-phosphatidyltransferase, mitochondrial (PGS1, Q32NB8); Phosphatidylglycerophosphatase and protein-tyrosine phosphatase 1 (PTPMT1, Q8WUK0); Cardiolipin synthase (CRLS1, Q9UJA2); Glycerol-3-phosphate acyltransferase

Genes in the diagram
GPAM

Metabolites
CDP-DG(14:0/14:0); CDP-DG(16:0/14:0); Coenzyme A; Cytidine monophosphate; Cytidine triphosphate; Dihydroxyacetone phosphate; Glycerol 3-phosphate; Hydrogen Ion; LysoPA(16:0/0:0); NAD; NADH; Oleoyl-CoA; PA(16:0/14:0); PG(16:0/16:0); PGP(16:0/14:0); Phosphate; Pyrophosphate; Tetradecanoyl-CoA ; Water

References
PMID 16678169, PMID 21173190, PMID 22409430, PMID 16460752, PMID 24549054, PMID 7772607, PMID 14702039, PMID 17974005